Diaphorobacter-nitroreducens (paromita98/RECONSTRUCTION-OF-GENOME-SCALE-METABOLIC-MODEL): benzoate biosynthesis II (CoA-independent, non-beta-oxidative)
Organism: Diaphorobacter nitroreducens
6 reactions and 6 genes.

1. 4-hydroxybenzaldehyde:NAD+ oxidoreductase (rxn00957_c0), EC 1.2.1.28
   H2O + NAD + p-Hydroxybenzaldehyde <=> 2 H+ + NADH + 4-Hydroxybenzoate  (cytosol)
   Genes: NZ_CP016278_1_1242317_1243792 or NZ_CP016278_1_2094797_2096215 or NZ_CP016278_1_470305_468872 or NZ_CP016278_1_747386_745956

2. Benzaldehyde:NAD+ oxidoreductase (rxn01032_c0), EC 1.2.1.29
   H2O + NAD + Benzaldehyde <=> 2 H+ + NADH + Benzoate  (cytosol)
   Genes: NZ_CP016278_1_1146172_1147626 or NZ_CP016278_1_1242317_1243792 or NZ_CP016278_1_2094797_2096215 or NZ_CP016278_1_470305_468872

3. p-Methylbenzaldehyde:NADP+ oxidoreductase (rxn03601_c0), EC 1.2.1.7
   H2O + NADP + p-Tolualdehyde <=> 2 H+ + NADPH + Toluate  (cytosol)
   Genes: NZ_CP016278_1_1146172_1147626 or NZ_CP016278_1_1242317_1243792 or NZ_CP016278_1_225511_226860 or NZ_CP016278_1_470305_468872

4. rxn03934 (rxn03934_c0), EC 1.2.1.7
   H2O + NADP + o-Tolualdehyde <=> 2 H+ + NADPH + o-Toluate  (cytosol)
   Genes: NZ_CP016278_1_1146172_1147626 or NZ_CP016278_1_1242317_1243792 or NZ_CP016278_1_225511_226860 or NZ_CP016278_1_470305_468872

5. rxn03935 (rxn03935_c0), EC 1.2.1.7
   H2O + NADP + m-Tolualdehyde <=> 2 H+ + NADPH + m-toluate  (cytosol)
   Genes: NZ_CP016278_1_1146172_1147626 or NZ_CP016278_1_1242317_1243792 or NZ_CP016278_1_225511_226860 or NZ_CP016278_1_470305_468872

6. 3-hydroxybenzaldehyde:NAD+ oxidoreductase (rxn07482_c0), EC 1.2.1.28
   H2O + NAD + 3-Hydroxybenzaldehyde <=> 2 H+ + NADH + 3-Hydroxybenzoate  (cytosol)
   Genes: NZ_CP016278_1_1242317_1243792 or NZ_CP016278_1_2094797_2096215 or NZ_CP016278_1_470305_468872 or NZ_CP016278_1_747386_745956